# Biosynthesis of secondary metabolites - Capilliphycus salinus (part 1 of 2)
KEGG pathway csau01110
Organism: Capilliphycus salinus (Prokaryotes > Bacteria > Cyanobacteriota > Capilliphycus)
The steps and any description are KEGG's general ones. This genome's genes are matched to them by orthology.
Only part of this genome's gene assignments is listed here.
Class: Pathway map

[C5 isoprenoid biosynthesis, non-mevalonate pathway (module M00096, complete in this genome)]
1) D-Glyceraldehyde 3-phosphate + Pyruvate <=> 1-Deoxy-D-xylulose 5-phosphate. Pyruvate + D-Glyceraldehyde 3-phosphate <=> 1-Deoxy-D-xylulose 5-phosphate + CO2 (R05636, EC 2.2.1.7). Catalysed by 1-deoxy-D-xylulose-5-phosphate synthase: dxs (ACL6C3_22175).
2) 1-Deoxy-D-xylulose 5-phosphate <=> 2-C-Methyl-D-erythritol 4-phosphate. Reaction R05688.
3) 2-C-Methyl-D-erythritol 4-phosphate <=> 4-(Cytidine 5'-diphospho)-2-C-methyl-D-erythritol. Reaction R05633.
4) 4-(Cytidine 5'-diphospho)-2-C-methyl-D-erythritol <=> 2-Phospho-4-(cytidine 5'-diphospho)-2-C-methyl-D-erythritol. 4-(Cytidine 5'-diphospho)-2-C-methyl-D-erythritol + ATP <=> 2-Phospho-4-(cytidine 5'-diphospho)-2-C-methyl-D-erythritol + ADP (R05634, EC 2.7.1.148). Catalysed by 4-diphosphocytidyl-2-C-methyl-D-erythritol kinase: ispE (ACL6C3_24625).
5) 2-Phospho-4-(cytidine 5'-diphospho)-2-C-methyl-D-erythritol <=> 2-C-Methyl-D-erythritol 2,4-cyclodiphosphate. 2-Phospho-4-(cytidine 5'-diphospho)-2-C-methyl-D-erythritol <=> 2-C-Methyl-D-erythritol 2,4-cyclodiphosphate + CMP (R05637, EC 4.6.1.12). Catalysed by 2-C-methyl-D-erythritol 2,4-cyclodiphosphate synthase: ispF (ACL6C3_07325).
6) 2-C-Methyl-D-erythritol 2,4-cyclodiphosphate <=> 1-Hydroxy-2-methyl-2-butenyl 4-diphosphate. 2-C-Methyl-D-erythritol 2,4-cyclodiphosphate + 2 Reduced ferredoxin <=> 1-Hydroxy-2-methyl-2-butenyl 4-diphosphate + H2O + 2 Oxidized ferredoxin (R08689, EC 1.17.7.1). Catalysed by (E)-4-hydroxy-3-methylbut-2-enyl-diphosphate synthase: ispG (ACL6C3_03850). Alternatively: 1-Hydroxy-2-methyl-2-butenyl 4-diphosphate + H2O + Oxidized flavodoxin <=> 2-C-Methyl-D-erythritol 2,4-cyclodiphosphate + Reduced flavodoxin (R10859, EC 1.17.7.3). Catalysed by (E)-4-hydroxy-3-methylbut-2-enyl-diphosphate synthase: ispG.
7) 1-Hydroxy-2-methyl-2-butenyl 4-diphosphate <=> Isopentenyl diphosphate. Reaction R05884.
8) Isopentenyl diphosphate <=> Dimethylallyl diphosphate (R01123, EC 5.3.3.2). Catalysed by isopentenyl-diphosphate Delta-isomerase: fni (ACL6C3_21805).

[Trehalose biosynthesis, D-glucose-1P => trehalose (module M00565, complete in this genome)]
1) D-Glucose 1-phosphate <=> ADP-glucose. ATP + D-Glucose 1-phosphate <=> Diphosphate + ADP-glucose (R00948, EC 2.7.7.27). Catalysed by glucose-1-phosphate adenylyltransferase: ACL6C3_08465.
2) ADP-glucose <=> Amylose. ADP-glucose + Amylose <=> ADP + Amylose (R02421, EC 2.4.1.21). Catalysed by starch synthase: glgA (ACL6C3_26970), glgA (ACL6C3_31095).
3) Amylose <=> Starch (R02110, EC 2.4.1.18). Catalysed by 1,4-alpha-glucan branching enzyme: ACL6C3_25205; 1,4-alpha-glucan branching enzyme: ACL6C3_03700.
4) Starch <=> Maltodextrin. Starch + n H2O <=> (n+1) Maltodextrin (R11261, EC 3.2.1.68). Catalysed by isoamylase: glgX (ACL6C3_18415), glgX (ACL6C3_20750), glgX (ACL6C3_22710).
5) Maltodextrin <=> 1-alpha-D-[(1->4)-alpha-D-Glucosyl](n-1)-alpha-D-glucopyranoside (R01824, EC 5.4.99.15). Catalysed by (1->4)-alpha-D-glucan 1-alpha-D-glucosylmutase: treY (ACL6C3_01860).
6) 1-alpha-D-[(1->4)-alpha-D-Glucosyl](n-1)-alpha-D-glucopyranoside <=> alpha,alpha-Trehalose. 1-alpha-D-[(1->4)-alpha-D-Glucosyl](n-1)-alpha-D-glucopyranoside + H2O <=> alpha,alpha-Trehalose + Maltodextrin (R11256, EC 3.2.1.141). Catalysed by maltooligosyltrehalose trehalohydrolase: treZ (ACL6C3_01865).

[Lysine biosynthesis, DAP aminotransferase pathway, aspartate => lysine (module M00527, complete in this genome)]
1) L-Aspartate <=> 4-Phospho-L-aspartate. Reaction R00480.
2) 4-Phospho-L-aspartate <=> L-Aspartate 4-semialdehyde. Reaction R02291.
3) L-Aspartate 4-semialdehyde <=> (2S,4S)-4-Hydroxy-2,3,4,5-tetrahydrodipicolinate. L-Aspartate 4-semialdehyde + Pyruvate <=> (2S,4S)-4-Hydroxy-2,3,4,5-tetrahydrodipicolinate + H2O (R10147, EC 4.3.3.7). Catalysed by 4-hydroxy-tetrahydrodipicolinate synthase: dapA (ACL6C3_03520).
4) (2S,4S)-4-Hydroxy-2,3,4,5-tetrahydrodipicolinate <=> 2,3,4,5-Tetrahydrodipicolinate. 2,3,4,5-Tetrahydrodipicolinate + NAD+ + H2O <=> (2S,4S)-4-Hydroxy-2,3,4,5-tetrahydrodipicolinate + NADH + H+ (R04198, EC 1.17.1.8). Catalysed by 4-hydroxy-tetrahydrodipicolinate reductase: dapB (ACL6C3_28190). Alternatively: 2,3,4,5-Tetrahydrodipicolinate + NADP+ + H2O <=> (2S,4S)-4-Hydroxy-2,3,4,5-tetrahydrodipicolinate + NADPH + H+ (R04199, EC 1.17.1.8). Catalysed by 4-hydroxy-tetrahydrodipicolinate reductase: dapB.
5) 2,3,4,5-Tetrahydrodipicolinate <=> LL-2,6-Diaminoheptanedioate. LL-2,6-Diaminoheptanedioate + 2-Oxoglutarate <=> 2,3,4,5-Tetrahydrodipicolinate + L-Glutamate + H2O (R07613, EC 2.6.1.83). Catalysed by LL-diaminopimelate aminotransferase: ACL6C3_10880, ACL6C3_21145.
6) LL-2,6-Diaminoheptanedioate <=> meso-2,6-Diaminoheptanedioate (R02735, EC 5.1.1.7). Catalysed by diaminopimelate epimerase: dapF (ACL6C3_03430).
7) meso-2,6-Diaminoheptanedioate <=> L-Lysine. Reaction R00451.

[Tryptophan biosynthesis, chorismate => tryptophan (module M00023, complete in this genome)]
1) Chorismate <=> Anthranilate. Chorismate + Ammonia <=> Anthranilate + Pyruvate + H2O (R00985, EC 4.1.3.27). Catalysed by anthranilate synthase component I: trpE (ACL6C3_11635); anthranilate synthase component II: ACL6C3_10955. Alternatively: Chorismate + L-Glutamine <=> Anthranilate + Pyruvate + L-Glutamate (R00986, EC 4.1.3.27). Catalysed by anthranilate synthase component I: trpE; anthranilate synthase component II: ACL6C3_10955.
2) Anthranilate <=> N-(5-Phospho-D-ribosyl)anthranilate. Reaction R01073.
3) N-(5-Phospho-D-ribosyl)anthranilate <=> 1-(2-Carboxyphenylamino)-1-deoxy-D-ribulose 5-phosphate. Reaction R03509.
4) 1-(2-Carboxyphenylamino)-1-deoxy-D-ribulose 5-phosphate <=> Indoleglycerol phosphate. 1-(2-Carboxyphenylamino)-1-deoxy-D-ribulose 5-phosphate <=> Indoleglycerol phosphate + CO2 + H2O (R03508, EC 4.1.1.48). Catalysed by indole-3-glycerol phosphate synthase: trpC (ACL6C3_10585), trpC (ACL6C3_20700).
5) Indoleglycerol phosphate <=> L-Tryptophan. L-Serine + Indoleglycerol phosphate <=> L-Tryptophan + D-Glyceraldehyde 3-phosphate + H2O (R02722, EC 4.2.1.20). Catalysed by tryptophan synthase alpha chain: trpA (ACL6C3_18500), trpA (ACL6C3_20695).

[Ornithine-ammonia cycle (module M00978, complete in this genome)]
1) Ammonia <=> L-Glutamine. ATP + L-Glutamate + Ammonia <=> ADP + Orthophosphate + L-Glutamine (R00253, EC 6.3.1.2). Catalysed by glutamine synthetase: glnA (ACL6C3_06500).
2) L-Glutamine <=> Carbamoyl phosphate. 2 ATP + L-Glutamine + HCO3- + H2O <=> 2 ADP + Orthophosphate + L-Glutamate + Carbamoyl phosphate (R00575, EC 6.3.5.5). Catalysed by carbamoyl-phosphate synthase large subunit: carB (ACL6C3_03285); carbamoyl-phosphate synthase small subunit: carA (ACL6C3_25935).
3) Carbamoyl phosphate <=> L-Citrulline. Carbamoyl phosphate + L-Ornithine <=> Orthophosphate + L-Citrulline (R01398, EC 2.1.3.3). Catalysed by ornithine carbamoyltransferase: argF (ACL6C3_29430).
4) L-Citrulline <=> N-(L-Arginino)succinate. Reaction R01954.
5) N-(L-Arginino)succinate <=> L-Arginine. N-(L-Arginino)succinate <=> Fumarate + L-Arginine (R01086, EC 4.3.2.1). Catalysed by argininosuccinate lyase: argH (ACL6C3_11400).
6) L-Arginine <=> CO2 + Ammonia. Reaction R13308.

[C10-C20 isoprenoid biosynthesis, bacteria (module M00364, complete in this genome)]
1) Dimethylallyl diphosphate + Isopentenyl diphosphate <=> Geranyl diphosphate. Dimethylallyl diphosphate + Isopentenyl diphosphate <=> Diphosphate + Geranyl diphosphate (R01658, EC 2.5.1.1). Catalysed by geranylgeranyl diphosphate synthase, type II: crtE (ACL6C3_26845).
2) Geranyl diphosphate + Isopentenyl diphosphate <=> trans,trans-Farnesyl diphosphate. Geranyl diphosphate + Isopentenyl diphosphate <=> Diphosphate + trans,trans-Farnesyl diphosphate (R02003, EC 2.5.1.10). Catalysed by geranylgeranyl diphosphate synthase, type II: crtE.
3) trans,trans-Farnesyl diphosphate + Isopentenyl diphosphate <=> Geranylgeranyl diphosphate. trans,trans-Farnesyl diphosphate + Isopentenyl diphosphate <=> Diphosphate + Geranylgeranyl diphosphate (R02061, EC 2.5.1.29). Catalysed by geranylgeranyl diphosphate synthase, type II: crtE.

[Pantothenate biosynthesis, valine/L-aspartate => pantothenate (module M00119, complete in this genome)]
1) L-Valine <=> 3-Methyl-2-oxobutanoic acid. Reaction R01214.
2) 3-Methyl-2-oxobutanoic acid <=> 2-Dehydropantoate. 5,10-Methylenetetrahydrofolate + 3-Methyl-2-oxobutanoic acid + H2O <=> Tetrahydrofolate + 2-Dehydropantoate (R01226, EC 2.1.2.11). Catalysed by 3-methyl-2-oxobutanoate hydroxymethyltransferase: panB (ACL6C3_23955).
3) 2-Dehydropantoate <=> (R)-Pantoate. Reaction R02472.
4) New starting compound: L-Aspartate <=> beta-Alanine. L-Aspartate <=> beta-Alanine + CO2 (R00489, EC 4.1.1.11). Catalysed by aspartate 1-decarboxylase: panD (ACL6C3_13295).
5) (R)-Pantoate + beta-Alanine <=> Pantothenate. ATP + (R)-Pantoate + beta-Alanine <=> AMP + Diphosphate + Pantothenate (R02473, EC 6.3.2.1). Catalysed by pantoate ligase / CMP/dCMP kinase: ACL6C3_29555.

[Leucine biosynthesis, 2-oxoisovalerate => 2-oxoisocaproate (module M00432, complete in this genome)]
1) 3-Methyl-2-oxobutanoic acid + Acetyl-CoA <=> alpha-Isopropylmalate. Reaction R01213.
2) alpha-Isopropylmalate <=> (2R,3S)-3-Isopropylmalate. alpha-Isopropylmalate <=> 2-Isopropylmaleate + H2O (R03968, EC 4.2.1.33). Catalysed by 3-isopropylmalate/(R)-2-methylmalate dehydratase large subunit: leuC (ACL6C3_21890); 3-isopropylmalate/(R)-2-methylmalate dehydratase small subunit: leuD (ACL6C3_21900). Then: (2R,3S)-3-Isopropylmalate <=> 2-Isopropylmaleate + H2O (R04001, EC 4.2.1.33). Catalysed by 3-isopropylmalate/(R)-2-methylmalate dehydratase large subunit: leuC; 3-isopropylmalate/(R)-2-methylmalate dehydratase small subunit: leuD.
3) (2R,3S)-3-Isopropylmalate => 4-Methyl-2-oxopentanoate. (2R,3S)-3-Isopropylmalate + NAD+ <=> (2S)-2-Isopropyl-3-oxosuccinate + NADH + H+ (R04426, EC 1.1.1.85). Catalysed by 3-isopropylmalate dehydrogenase: leuB (ACL6C3_10100). Then: 4-Methyl-2-oxopentanoate + CO2 <=> (2S)-2-Isopropyl-3-oxosuccinate (R01652). Non-enzymatic.

[Cysteine biosynthesis, serine => cysteine (module M00021, complete in this genome)]
1) L-Serine <=> O-Acetyl-L-serine. L-Serine + Acetyl-CoA <=> O-Acetyl-L-serine + CoA (R00586, EC 2.3.1.30). Catalysed by serine O-acetyltransferase: ACL6C3_11345.
2) O-Acetyl-L-serine + Hydrogen sulfide <=> L-Cysteine. O-Acetyl-L-serine + Hydrogen sulfide <=> L-Cysteine + Acetate (R00897, EC 2.5.1.47). Catalysed by cysteine synthase: cysK (ACL6C3_25365).

[dTDP-L-Rha biosynthesis, Glc-1P => dTDP-L-Rha (module M00793, complete in this genome)]
1) D-Glucose 1-phosphate <=> dTDP-glucose. Reaction R02328.
2) dTDP-glucose <=> dTDP-4-oxo-6-deoxy-D-glucose. dTDP-glucose <=> dTDP-4-oxo-6-deoxy-D-glucose + H2O (R06513, EC 4.2.1.46). Catalysed by dTDP-glucose 4,6-dehydratase: rfbB (ACL6C3_07655).
3) dTDP-4-oxo-6-deoxy-D-glucose <=> dTDP-4-dehydro-beta-L-rhamnose (R06514, EC 5.1.3.13). Catalysed by dTDP-4-dehydrorhamnose 3,5-epimerase: rfbC (ACL6C3_04960).
4) dTDP-4-dehydro-beta-L-rhamnose <=> dTDP-L-rhamnose. Reaction R02777.

[Zeaxanthin biosynthesis, lycopene => beta-carotene => zeaxanthin (module M01045, complete in this genome)]
1) Lycopene <=> gamma-Carotene. Reaction R05341.
2) gamma-Carotene <=> beta-Carotene. Reaction R03824.
3) beta-Carotene <=> beta-Cryptoxanthin. beta-Carotene + 2 Reduced ferredoxin + H+ + Oxygen <=> beta-Cryptoxanthin + 2 Oxidized ferredoxin + H2O (R07558, EC 1.14.13.-). Catalysed by beta-carotene hydroxylase: crtR (ACL6C3_21970).
4) beta-Cryptoxanthin <=> Zeaxanthin. beta-Cryptoxanthin + 2 Reduced ferredoxin + H+ + Oxygen <=> Zeaxanthin + 2 Oxidized ferredoxin + H2O (R07559, EC 1.14.13.-). Catalysed by beta-carotene hydroxylase: crtR.

[Lycopene biosynthesis, geranylgeranyl-PP => lycopene (module M00097, partly present)]
1) Geranylgeranyl diphosphate <=> Prephytoene diphosphate. 2 Geranylgeranyl diphosphate <=> Diphosphate + Prephytoene diphosphate (R02065, EC 2.5.1.32). Catalysed by 15-cis-phytoene synthase: crtB (ACL6C3_28700).
2) Prephytoene diphosphate <=> 15-cis-Phytoene. Prephytoene diphosphate <=> Diphosphate + 15-cis-Phytoene (R04218, EC 2.5.1.32). Catalysed by 15-cis-phytoene synthase: crtB.
3) 15-cis-Phytoene <=> 15,9'-dicis-Phytofluene. 15-cis-Phytoene + Plastoquinone <=> 15,9'-dicis-Phytofluene + Plastoquinol (R09653, EC 1.3.5.5). Catalysed by 15-cis-phytoene desaturase: pds (ACL6C3_28705).
4) 15,9'-dicis-Phytofluene <=> 9,15,9'-tricis-zeta-Carotene. 15,9'-dicis-Phytofluene + Plastoquinone <=> 9,15,9'-tricis-zeta-Carotene + Plastoquinol (R09654, EC 1.3.5.5). Catalysed by 15-cis-phytoene desaturase: pds.
5) 9,15,9'-tricis-zeta-Carotene <=> 9,9'-dicis-zeta-Carotene. Reaction R09655.
6) 9,9'-dicis-zeta-Carotene <=> 7,9,9'-tricis-Neurosporene. 9,9'-dicis-zeta-Carotene + Quinone <=> 7,9,9'-tricis-Neurosporene + Hydroquinone (R09656, EC 1.3.5.6). Catalysed by zeta-carotene desaturase: zds (ACL6C3_26720).
7) 7,9,9'-tricis-Neurosporene <=> 7,9,7',9'-tetracis-Lycopene. 7,9,9'-tricis-Neurosporene + Quinone <=> 7,9,7',9'-tetracis-Lycopene + Hydroquinone (R09658, EC 1.3.5.6). Catalysed by zeta-carotene desaturase: zds.
8) 7,9,7',9'-tetracis-Lycopene <=> Lycopene (R07512, EC 5.2.1.13). Catalysed by prolycopene isomerase: crtH (ACL6C3_10085).
9) From the product of step 2: 15-cis-Phytoene <=> all-trans-Phytofluene. Reaction R09692.
10) all-trans-Phytofluene <=> all-trans-zeta-Carotene. all-trans-Phytofluene + Acceptor <=> all-trans-zeta-Carotene + Reduced acceptor (R04787, EC 1.3.5.5). Catalysed by 15-cis-phytoene desaturase: pds.
11) all-trans-zeta-Carotene <=> all-trans-Neurosporene. all-trans-zeta-Carotene + Reduced acceptor + Oxygen <=> all-trans-Neurosporene + 2 H2O + Acceptor (R04798, EC 1.3.5.6). Catalysed by zeta-carotene desaturase: zds.
12) all-trans-Neurosporene <=> Lycopene. all-trans-Neurosporene + Reduced acceptor + Oxygen <=> Lycopene + Acceptor + 2 H2O (R04800, EC 1.3.5.6). Catalysed by zeta-carotene desaturase: zds.

[Histidine biosynthesis, PRPP => histidine (module M00026, partly present)]
1) 5-Phospho-alpha-D-ribose 1-diphosphate <=> 1-(5-Phospho-D-ribosyl)-ATP. 1-(5-Phospho-D-ribosyl)-ATP + Diphosphate <=> ATP + 5-Phospho-alpha-D-ribose 1-diphosphate (R01071, EC 2.4.2.17). Catalysed by ATP phosphoribosyltransferase: hisG (ACL6C3_28905); ATP phosphoribosyltransferase regulatory subunit: ACL6C3_30695.
2) 1-(5-Phospho-D-ribosyl)-ATP <=> Phosphoribosyl-AMP. 1-(5-Phospho-D-ribosyl)-ATP + H2O <=> Phosphoribosyl-AMP + Diphosphate (R04035, EC 3.6.1.31). Catalysed by phosphoribosyl-AMP cyclohydrolase / phosphoribosyl-ATP pyrophosphohydrolase: hisI (ACL6C3_05010), hisE (ACL6C3_12700).
3) Phosphoribosyl-AMP <=> 5-(5-Phospho-D-ribosylaminoformimino)-1-(5-phosphoribosyl)-imidazole-4-carboxamide. Phosphoribosyl-AMP + H2O <=> 5-(5-Phospho-D-ribosylaminoformimino)-1-(5-phosphoribosyl)-imidazole-4-carboxamide (R04037, EC 3.5.4.19). Catalysed by phosphoribosyl-AMP cyclohydrolase / phosphoribosyl-ATP pyrophosphohydrolase: hisI, hisE.
4) 5-(5-Phospho-D-ribosylaminoformimino)-1-(5-phosphoribosyl)-imidazole-4-carboxamide <=> N-(5'-Phospho-D-1'-ribulosylformimino)-5-amino-1-(5''-phospho-D-ribosyl)-4-imidazolecarboxamide (R04640, EC 5.3.1.16). Catalysed by phosphoribosylformimino-5-aminoimidazole carboxamide ribotide isomerase: hisA (ACL6C3_18645).
5) N-(5'-Phospho-D-1'-ribulosylformimino)-5-amino-1-(5''-phospho-D-ribosyl)-4-imidazolecarboxamide <=> D-erythro-1-(Imidazol-4-yl)glycerol 3-phosphate. N-(5'-Phospho-D-1'-ribulosylformimino)-5-amino-1-(5''-phospho-D-ribosyl)-4-imidazolecarboxamide + L-Glutamine <=> D-erythro-1-(Imidazol-4-yl)glycerol 3-phosphate + 1-(5'-Phosphoribosyl)-5-amino-4-imidazolecarboxamide + L-Glutamate (R04558, EC 4.3.2.10). Catalysed by imidazole glycerol-phosphate synthase subunit HisF: hisF (ACL6C3_05575); imidazole glycerol-phosphate synthase subunit HisH: hisH (ACL6C3_17090).
6) D-erythro-1-(Imidazol-4-yl)glycerol 3-phosphate <=> 3-(Imidazol-4-yl)-2-oxopropyl phosphate. Reaction R03457.
7) 3-(Imidazol-4-yl)-2-oxopropyl phosphate <=> L-Histidinol phosphate. Reaction R03243.
8) L-Histidinol phosphate <=> L-Histidinol. Reaction R03013.
9) L-Histidinol <=> L-Histidinal. L-Histidinol + NAD+ <=> L-Histidinal + NADH + H+ (R03012, EC 1.1.1.23). Catalysed by histidinol dehydrogenase: hisD (ACL6C3_28475).
10) L-Histidinal <=> L-Histidine. L-Histidinal + H2O + NAD+ <=> L-Histidine + NADH + H+ (R01163, EC 1.1.1.23). Catalysed by histidinol dehydrogenase: hisD.

[Heme biosynthesis, plants and bacteria, glutamate => heme (module M00121, partly present)]
1) L-Glutamate <=> L-Glutamyl-tRNA(Glu). tRNA(Glu) + L-Glutamate + ATP <=> L-Glutamyl-tRNA(Glu) + Diphosphate + AMP (R05578, EC 6.1.1.17). Catalysed by glutamyl-tRNA synthetase: gltX (ACL6C3_01375).
2) L-Glutamyl-tRNA(Glu) <=> (S)-4-Amino-5-oxopentanoate. Reaction R04109.
3) (S)-4-Amino-5-oxopentanoate <=> 5-Aminolevulinate. Reaction R02272.
4) 5-Aminolevulinate <=> Porphobilinogen. 2 5-Aminolevulinate <=> Porphobilinogen + 2 H2O (R00036, EC 4.2.1.24). Catalysed by porphobilinogen synthase: hemB (ACL6C3_04995).
5) Porphobilinogen <=> Hydroxymethylbilane. 4 Porphobilinogen + H2O <=> Hydroxymethylbilane + 4 Ammonia (R00084, EC 2.5.1.61). Catalysed by hydroxymethylbilane synthase: hemC (ACL6C3_31110).
6) Hydroxymethylbilane <=> Uroporphyrinogen III. Hydroxymethylbilane <=> Uroporphyrinogen III + H2O (R03165, EC 4.2.1.75). Catalysed by uroporphyrinogen III methyltransferase / synthase: cobA (ACL6C3_03090).
7) Uroporphyrinogen III <=> Coproporphyrinogen III. Uroporphyrinogen III <=> Coproporphyrinogen III + 4 CO2 (R03197, EC 4.1.1.37). Catalysed by uroporphyrinogen decarboxylase: hemE (ACL6C3_27975).
8) Coproporphyrinogen III <=> Protoporphyrinogen IX. Coproporphyrinogen III + Oxygen <=> Protoporphyrinogen IX + 2 CO2 + 2 H2O (R03220, EC 1.3.3.3). Catalysed by coproporphyrinogen III oxidase: hemF (ACL6C3_12255).
9) Protoporphyrinogen IX <=> Protoporphyrin. Protoporphyrinogen IX + 3 Oxygen <=> Protoporphyrin + 3 Hydrogen peroxide (R03222, EC 1.3.3.4). Catalysed by protoporphyrinogen/coproporphyrinogen III oxidase: hemG (ACL6C3_02275).
10) Protoporphyrin <=> Heme. Reaction R00310.

[Riboflavin biosynthesis, plants and bacteria, GTP => riboflavin/FMN/FAD (module M00125, partly present)]
1) GTP <=> 2,5-Diamino-6-(5-phospho-D-ribosylamino)pyrimidin-4(3H)-one. GTP + 4 H2O <=> Formate + 2,5-Diamino-6-(5-phospho-D-ribosylamino)pyrimidin-4(3H)-one + 2 Orthophosphate (R00425, EC 3.5.4.25). Catalysed by 3,4-dihydroxy 2-butanone 4-phosphate synthase / GTP cyclohydrolase II: ribBA (ACL6C3_22320).
2) 2,5-Diamino-6-(5-phospho-D-ribosylamino)pyrimidin-4(3H)-one <=> 5-Amino-6-(5'-phosphoribosylamino)uracil. 2,5-Diamino-6-(5-phospho-D-ribosylamino)pyrimidin-4(3H)-one + H2O <=> 5-Amino-6-(5'-phosphoribosylamino)uracil + Ammonia (R03459, EC 3.5.4.26). Catalysed by diaminohydroxyphosphoribosylaminopyrimidine deaminase / 5-amino-6-(5-phosphoribosylamino)uracil reductase: ribD (ACL6C3_30610).
3) 5-Amino-6-(5'-phosphoribosylamino)uracil <=> 5-Amino-6-(5'-phospho-D-ribitylamino)uracil. 5-Amino-6-(5'-phospho-D-ribitylamino)uracil + NADP+ <=> 5-Amino-6-(5'-phosphoribosylamino)uracil + NADPH + H+ (R03458, EC 1.1.1.193). Catalysed by diaminohydroxyphosphoribosylaminopyrimidine deaminase / 5-amino-6-(5-phosphoribosylamino)uracil reductase: ribD.
4) 5-Amino-6-(5'-phospho-D-ribitylamino)uracil <=> 5-Amino-6-(1-D-ribitylamino)uracil. Reaction R07280.
5) New starting compound: D-Ribulose 5-phosphate <=> L-3,4-Dihydroxybutan-2-one 4-phosphate. D-Ribulose 5-phosphate <=> L-3,4-Dihydroxybutan-2-one 4-phosphate + Formate (R07281, EC 4.1.99.12). Catalysed by 3,4-dihydroxy 2-butanone 4-phosphate synthase / GTP cyclohydrolase II: ribBA.
6) 5-Amino-6-(1-D-ribitylamino)uracil + L-3,4-Dihydroxybutan-2-one 4-phosphate <=> 6,7-Dimethyl-8-(D-ribityl)lumazine. 5-Amino-6-(1-D-ribitylamino)uracil + L-3,4-Dihydroxybutan-2-one 4-phosphate <=> 6,7-Dimethyl-8-(D-ribityl)lumazine + 2 H2O + Orthophosphate (R04457, EC 2.5.1.78). Catalysed by 6,7-dimethyl-8-ribityllumazine synthase: ribH (ACL6C3_24200).
7) 6,7-Dimethyl-8-(D-ribityl)lumazine <=> Riboflavin. 2 6,7-Dimethyl-8-(D-ribityl)lumazine <=> Riboflavin + 5-Amino-6-(1-D-ribitylamino)uracil (R00066, EC 2.5.1.9). Catalysed by riboflavin synthase: ribE (ACL6C3_26190).
8) Riboflavin <=> FMN. Reaction R00549.
9) FMN <=> FAD. Reaction R00161.

[Glyoxylate cycle (module M00012, partly present)]
1) Acetyl-CoA + Oxaloacetate <=> Citrate. Citrate + CoA <=> Acetyl-CoA + H2O + Oxaloacetate (R00351, EC 2.3.3.5). Catalysed by 2-methylcitrate synthase: ACL6C3_30240.
2) Citrate <=> cis-Aconitate. Citrate <=> cis-Aconitate + H2O (R01325, EC 4.2.1.3). Catalysed by aconitate hydratase 2 / 2-methylisocitrate dehydratase: acnB (ACL6C3_00200).
3) cis-Aconitate <=> Isocitrate. Isocitrate <=> cis-Aconitate + H2O (R01900, EC 4.2.1.3). Catalysed by aconitate hydratase 2 / 2-methylisocitrate dehydratase: acnB.
4) Isocitrate <=> Glyoxylate. Reaction R00479.
5) Acetyl-CoA + Glyoxylate => (S)-Malate. Reaction R00472 or R00473 then R10612.
6) (S)-Malate <=> Oxaloacetate. (S)-Malate + NAD+ <=> Oxaloacetate + NADH + H+ (R00342, EC 1.1.1.37). Catalysed by malate dehydrogenase: mdh (ACL6C3_25790).

[Phenylalanine biosynthesis, chorismate => phenylpyruvate => phenylalanine (module M00024, partly present)]
1) Chorismate <=> Prephenate (R01715, EC 5.4.99.5). Catalysed by chorismate mutase: aroH (ACL6C3_01880).
2) Prephenate <=> Phenylpyruvate. Prephenate <=> Phenylpyruvate + H2O + CO2 (R01373, EC 4.2.1.51). Catalysed by prephenate dehydratase: pheA (ACL6C3_30065).
3) Phenylpyruvate <=> L-Phenylalanine. L-Phenylalanine + 2-Oxoglutarate <=> Phenylpyruvate + L-Glutamate (R00694, EC 2.6.1.1). Catalysed by aspartate aminotransferase: ACL6C3_26645.

[Further reactions]
* 2,3-Dimethyl-5-phytylquinol <=> gamma-Tocopherol (R07502, EC 5.5.1.24). Catalysed by tocopherol cyclase: ACL6C3_31335.
* 2-Methyl-6-phytylquinol <=> delta-Tocopherol (R07503, EC 5.5.1.24). Catalysed by tocopherol cyclase: ACL6C3_31335.
* 6-Geranylgeranyl-2,3-dimethylbenzene-1,4-diol <=> gamma-Tocotrienol. gamma-Tocotrienol <=> 6-Geranylgeranyl-2,3-dimethylbenzene-1,4-diol (R10624, EC 5.5.1.24). Catalysed by tocopherol cyclase: ACL6C3_31335.
* 6-Geranylgeranyl-2-methylbenzene-1,4-diol <=> delta-Tocotrienol. delta-Tocotrienol <=> 6-Geranylgeranyl-2-methylbenzene-1,4-diol (R10623, EC 5.5.1.24). Catalysed by tocopherol cyclase: ACL6C3_31335.
* Isochorismate <=> 2-Succinyl-5-enolpyruvyl-6-hydroxy-3-cyclohexene-1-carboxylate. Isochorismate + 2-Oxoglutarate <=> 2-Succinyl-5-enolpyruvyl-6-hydroxy-3-cyclohexene-1-carboxylate + CO2 (R08165, EC 2.2.1.9). Catalysed by 2-succinyl-5-enolpyruvyl-6-hydroxy-3-cyclohexene-1-carboxylate synthase: menD (ACL6C3_00845).
* 2-Succinyl-5-enolpyruvyl-6-hydroxy-3-cyclohexene-1-carboxylate <=> (1R,6R)-6-Hydroxy-2-succinylcyclohexa-2,4-diene-1-carboxylate. 2-Succinyl-5-enolpyruvyl-6-hydroxy-3-cyclohexene-1-carboxylate <=> (1R,6R)-6-Hydroxy-2-succinylcyclohexa-2,4-diene-1-carboxylate + Pyruvate (R08166, EC 4.2.99.20). Catalysed by 2-succinyl-6-hydroxy-2,4-cyclohexadiene-1-carboxylate synthase: menH (ACL6C3_02750).
* 2-Succinylbenzoyl-CoA <=> 1,4-Dihydroxy-2-naphthoyl-CoA. 2-Succinylbenzoyl-CoA <=> 1,4-Dihydroxy-2-naphthoyl-CoA + H2O (R07263, EC 4.1.3.36). Catalysed by naphthoate synthase: menB (ACL6C3_00890).
* 2-Carboxy-1,4-naphthoquinone + Phytyl diphosphate <=> 2-Phytyl-1,4-naphthoquinone. Phytyl diphosphate + 2-Carboxy-1,4-naphthoquinone <=> 2-Phytyl-1,4-naphthoquinone + Diphosphate + CO2 (R12255, EC 2.5.1.130). Catalysed by 2-carboxy-1,4-naphthoquinone phytyltransferase: menA (ACL6C3_29910).
* Demethylphylloquinol <=> Phylloquinol. Demethylphylloquinol + S-Adenosyl-L-methionine <=> Phylloquinol + S-Adenosyl-L-homocysteine (R04994, EC 2.1.1.329). Catalysed by demethylphylloquinol methyltransferase: ubiE (ACL6C3_21010).
* Pyruvate <=> (S)-2-Acetolactate. (S)-2-Acetolactate + CO2 <=> 2 Pyruvate (R00226, EC 2.2.1.6). Catalysed by acetolactate synthase I/III small subunit: ilvN (ACL6C3_07535).
* (R)-2,3-Dihydroxy-3-methylbutanoate <=> 3-Methyl-2-oxobutanoic acid. (R)-2,3-Dihydroxy-3-methylbutanoate <=> 3-Methyl-2-oxobutanoic acid + H2O (R04441, EC 4.2.1.9). Catalysed by dihydroxy-acid dehydratase: ilvD (ACL6C3_02775).
* 2-Oxobutanoate <=> (S)-2-Aceto-2-hydroxybutanoate. Pyruvate + 2-Oxobutanoate <=> (S)-2-Aceto-2-hydroxybutanoate + CO2 (R08648, EC 2.2.1.6). Catalysed by acetolactate synthase I/III small subunit: ilvN.
* (R)-2,3-Dihydroxy-3-methylpentanoate <=> (S)-3-Methyl-2-oxopentanoic acid. (R)-2,3-Dihydroxy-3-methylpentanoate <=> (S)-3-Methyl-2-oxopentanoic acid + H2O (R05070, EC 4.2.1.9). Catalysed by dihydroxy-acid dehydratase: ilvD.
* Glycolate + Oxygen <=> Glyoxylate + Hydrogen peroxide (R00475, EC 1.1.3.15). Catalysed by glycolate dehydrogenase FAD-linked subunit: glcD (ACL6C3_17625).
* Glycine <=> L-Serine. 5,10-Methylenetetrahydrofolate + Glycine + H2O <=> Tetrahydrofolate + L-Serine (R00945, EC 2.1.2.1). Catalysed by glycine hydroxymethyltransferase: glyA (ACL6C3_09630).
* D-Glycerate <=> 3-Phospho-D-glycerate. ATP + D-Glycerate <=> ADP + 3-Phospho-D-glycerate (R01514, EC 2.7.1.31). Catalysed by D-glycerate 3-kinase: ACL6C3_23505.
* Glycine <=> Ammonia. Glycine + Tetrahydrofolate + NAD+ <=> 5,10-Methylenetetrahydrofolate + Ammonia + CO2 + NADH + H+ (R01221, EC 1.4.1.27). Catalysed by glycine cleavage system P protein (glycine dehydrogenase): gcvP (ACL6C3_05190); dihydrolipoyl dehydrogenase: lpdA (ACL6C3_10590); glycine cleavage system T protein (aminomethyltransferase): gcvT (ACL6C3_17205); glycine cleavage system H protein: gcvH (ACL6C3_05185).
* Chorismate <=> 4-Hydroxybenzoate. 4-Hydroxybenzoate + Pyruvate <=> Chorismate (R01302, EC 4.1.3.40). Catalysed by chorismate lyase: ACL6C3_16930.
* Uroporphyrinogen III <=> Precorrin 2. 2 S-Adenosyl-L-methionine + Uroporphyrinogen III <=> 2 S-Adenosyl-L-homocysteine + Precorrin 2 (R03194, EC 2.1.1.107). Catalysed by uroporphyrin-III C-methyltransferase: cobA (ACL6C3_24255); uroporphyrinogen III methyltransferase / synthase: cobA.
